Path2Models BMID000000142315: Fatty acid elongation
Organism: Geobacter sulfurreducens (strain DL-1 / KN400)
1 reaction and 2 genes.
The model assigns no subsystems; reactions are grouped by the KEGG pathway of their KEGG reaction, so a group may be only a fragment of its pathway. Arrows are two-way because the pipeline did not curate directions.

reaction | equation | compartment | EC | gene rule | PMID
Palmitoyl-CoA hydrolase | H2O + palmitoyl-CoA <=> H(+) + palmitate + CoA | intracellular | 3.1.2.2, 3.1.2.22 | KN400_2362 or KN400_1700 | -

Genes: KN400_2362, KN400_1700